One subsystem of Seed170187_1_SEED_model (streppneumo/isp), a genome-scale metabolic model of an organism or community that the file does not name: 8 reactions and 5 genes.
The model file names no subsystems; reactions are grouped by the subsystem or pathway that their identifiers have in BiGG, VMH, KEGG or MetaCyc, so a group may be only a fragment of its pathway.

- 5-Amino-6--5-phosphoribitylaminouracil + NADP ⇌ H+ + 5-Amino-6--5-phosphoribosylaminouracil + NADPH in the cytosol. 5-amino-6-(5-phosphoribitylamino)uracil:NADP+ 1'-oxidoreductase (EC 1.1.1.193), encoded by 0000000.0.peg.166.
- D-Ribulose5-phosphate → H+ + 3-4-dihydroxy-2-butanone4-phosphate + Formate in the cytosol. 3,4-Dihydroxy-2-butanone 4-phosphate synthase (EC 4.1.99.12), encoded by 0000000.0.peg.164.
- 4--1-D-Ribitylamino-5-aminouracil + 3-4-dihydroxy-2-butanone4-phosphate ⇌ 6-7-Dimethyl-8--1-D-ribityllumazine + H+ + 2 H2O + Phosphate in the cytosol. 6,7-Dimethyl-8-(1-D-ribityl)lumazine:6,7-dimethyl-8-(1-D-ribityl) (EC 2.5.1.9), encoded by 0000000.0.peg.163.
- 2 6-7-Dimethyl-8--1-D-ribityllumazine → 4--1-D-Ribitylamino-5-aminouracil + Riboflavin in the cytosol. 6,7-Dimethyl-8-(1-D-ribityl)lumazine:6,7-dimethyl-8-(1-D-ribityl) (EC 2.5.1.9), encoded by 0000000.0.peg.165.
- ATP + Riboflavin ⇌ FMN + ADP in the cytosol. ATP:riboflavin 5'-phosphotransferase (EC 2.7.1.26), encoded by 0000000.0.peg.1028.
- ATP + FMN → FAD + PPi in the cytosol. ATP:FMN adenylyltransferase (EC 2.7.7.2), encoded by 0000000.0.peg.1028.
- 3 H2O + GTP → 2,5-Diamino-6-(5'-phosphoribosylamino)-4-pyrimidineone + H+ + PPi + Formate in the cytosol. GTP 7,8-8,9-dihydrolase (pyrophosphate-forming) (EC 3.5.4.25), encoded by 0000000.0.peg.164.
- 2,5-Diamino-6-(5'-phosphoribosylamino)-4-pyrimidineone + H+ + H2O → 5-Amino-6--5-phosphoribosylaminouracil + NH3 in the cytosol. 2,5-Diamino-6-hydroxy-4-(5-phosphoribosylamino)-pyrimidine (EC 3.5.4.26), encoded by 0000000.0.peg.166.

Subsystem: Riboflavin metabolism